One subsystem of AGORA2 Salmonella enterica subsp enterica serovar Enteritidis str CHS44, a genome-scale metabolic model of Salmonella enterica subsp enterica serovar Enteritidis str CHS44, version 2.01: 23 reactions and 22 genes.

- 2 ATP + L-glutamine + H2O + Bicarbonate => 2 ADP + Carbamoyl phosphate + L-glutamate + 2 H+ + phosphate in the cytosol. Carbamoyl-Phosphate Synthase (Glutamine-Hydrolysing) (EC 6.3.5.5), encoded by 702979.3.2899_4.peg or 702979.3.2900_1.peg. Rhea 18636; KEGG R00575; MetaNetX MNXR96485.
- L-aspartate + Carbamoyl phosphate => N-Carbamoyl-L-aspartate + H+ + phosphate in the cytosol. aspartate carbamoyltransferase (EC 2.1.3.2), encoded by 702979.3.3605_5.peg. Rhea 20016; KEGG R01397; MetaNetX MNXR96080.
- (S)-dihydroorotate + H2O <=> N-Carbamoyl-L-aspartate + H+ in the cytosol. Dihydroorotase (EC 3.5.2.3), encoded by 702979.3.4629_6.peg. Rhea 24299; KEGG R01993; MetaNetX MNXR97428.
- ATP + L-glutamine + H2O + UTP => ADP + CTP + L-glutamate + 2 H+ + phosphate in the cytosol. CTP Synthase (Glutamine) (EC 6.3.4.2), encoded by 702979.3.2350_19.peg. Rhea 26429; KEGG R00573; MetaNetX MNXR96945.
- (S)-dihydroorotate + Ubiquinone-8 => Orotate + Ubiquinol-8 in the cytosol. dihydoorotic acid dehydrogenase (quinone8) (EC 1.3.5.2), encoded by 702979.3.2798_12.peg. MetaNetX MNXR68704.
- Orotate + 5-Phospho-alpha-D-ribose 1-diphosphate => Orotidine 5-phosphate + Diphosphate in the cytosol. Orotidine-5-phosphate pyrophosphate phosphoribosyltransferase (EC 2.4.2.10), encoded by 702979.3.4465_13.peg. MetaNetX MNXR69599.
- H+ + Orotidine 5-phosphate => CO2 + UMP in the cytosol. Orotidine-5-Phosphate Decarboxylase (EC 4.1.1.23), encoded by 702979.3.3556_14.peg. Rhea 11599; KEGG R00965; MetaNetX MNXR102190.
- (S)-dihydroorotate + Menaquinone 8 => Menaquinol 8 + Orotate in the cytosol. dihydroorotic acid (menaquinone-8) (EC 1.3.5.2), encoded by 702979.3.2798_12.peg. MetaNetX MNXR26702.
- ATP + Uridine => ADP + H+ + UMP in the cytosol. Uridine Kinase (ATP:Uridine) (EC 2.7.1.213, 2.7.1.48), encoded by SEECHS44_RS42710 or WP_000132082.1 or (SEECHS44_RS35620 or WP_000806786.1). KEGG R00964; MetaNetX MNXR105162.
- Cytidine + dCTP => CMP + dCDP + H+ in the cytosol. cytidine kinase (dCTP:Cytidine) (EC 2.7.1.48), encoded by SEECHS44_RS42710 or (SEECHS44_RS35620 or WP_000806786.1). MetaNetX MNXR73903.
- Cytidine + dUTP => CMP + dUDP + H+ in the cytosol. cytidine kinase (dUTP:Cytidine) (EC 2.7.1.48), encoded by SEECHS44_RS42710 or (SEECHS44_RS35620 or WP_000806786.1). MetaNetX MNXR73904.
- Cytidine + dATP => CMP + dADP + H+ in the cytosol. cytidine kinase (dATP:Cytidine) (EC 2.7.1.48), encoded by SEECHS44_RS42710 or (SEECHS44_RS35620 or WP_000806786.1). MetaNetX MNXR59265.
- Cytidine + dGTP => CMP + dGDP + H+ in the cytosol. cytidine kinase (dGTP:Cytidine) (EC 2.7.1.48), encoded by SEECHS44_RS42710 or (WP_000806786.1 or SEECHS44_RS35620). MetaNetX MNXR73843.
- Cytidine + dTTP => CMP + dTDP + H+ in the cytosol. cytidine kinase (dTTP:Cytidine) (EC 2.7.1.48), encoded by SEECHS44_RS42710 or (SEECHS44_RS35620 or WP_000806786.1). MetaNetX MNXR73844.
- GTP + Uridine => GDP + H+ + UMP in the cytosol. uridine kinase (GTP:Uridine) (EC 2.7.1.48), encoded by SEECHS44_RS42710 or WP_000132082.1 or (SEECHS44_RS35620 or WP_000806786.1). KEGG R00968; MetaNetX MNXR105163.
- ITP(3-) + Uridine => H+ + IDP(3-) + UMP in the cytosol. uridine kinase (ITP:Uridine) (EC 2.7.1.48), encoded by SEECHS44_RS42710 or WP_000132082.1 or (SEECHS44_RS35620 or WP_000806786.1). KEGG R00970; MetaNetX MNXR105164.
- Uridine + UTP => H+ + UDP + UMP in the cytosol. uridine kinase (UTP:Uridine) (EC 2.7.1.48), encoded by SEECHS44_RS42710 or (SEECHS44_RS35620 or WP_000806786.1). MetaNetX MNXR73712.
- dCTP + Uridine => dCDP + H+ + UMP in the cytosol. uridine kinase (dCTP:Uridine) (EC 2.7.1.48), encoded by SEECHS44_RS42710 or (SEECHS44_RS35620 or WP_000806786.1). MetaNetX MNXR73895.
- dUTP + Uridine => dUDP + H+ + UMP in the cytosol. uridine kinase (dUTP:Uridine) (EC 2.7.1.48), encoded by SEECHS44_RS42710 or (WP_000806786.1 or SEECHS44_RS35620). MetaNetX MNXR73896.
- dATP + Uridine => dADP + H+ + UMP in the cytosol. uridine kinase (dATP:Uridine) (EC 2.7.1.48), encoded by SEECHS44_RS42710 or (WP_000806786.1 or SEECHS44_RS35620). MetaNetX MNXR59266.
- dGTP + Uridine => dGDP + H+ + UMP in the cytosol. uridine kinase (dGTP:Uridine) (EC 2.7.1.48), encoded by SEECHS44_RS42710 or (WP_000806786.1 or SEECHS44_RS35620). MetaNetX MNXR73814.
- dTTP + Uridine => dTDP + H+ + UMP in the cytosol. uridine kinase (dTTP:Uridine) (EC 2.7.1.48), encoded by SEECHS44_RS42710 or (SEECHS44_RS35620 or WP_000806786.1). MetaNetX MNXR73845.
- alpha-D-Ribose 5-phosphate + uracil <=> H2O + Pseudouridine 5-phosphate in the cytosol. yUMP synthetase (EC 4.2.1.70), encoded by (SEECHS44_RS25520 and SEECHS44_RS32085) or (SEECHS44_RS43575 and (SEECHS44_RS45960 or WP_000846319.1) and SEECHS44_RS32735 and SEECHS44_RS38170 and (WP_000079130.1 or SEECHS44_RS33265) and SEECHS44_RS41075). MetaNetX MNXR70083.

Genes: 702979.3.3605_5.peg, 702979.3.2899_4.peg, 702979.3.2900_1.peg, 702979.3.2350_19.peg, 702979.3.2798_12.peg, 702979.3.4629_6.peg, 702979.3.3556_14.peg, 702979.3.4465_13.peg, SEECHS44_RS42710, WP_000132082.1, SEECHS44_RS35620, WP_000806786.1, SEECHS44_RS25520, SEECHS44_RS32085, SEECHS44_RS43575, SEECHS44_RS45960, WP_000846319.1, SEECHS44_RS32735, SEECHS44_RS38170, WP_000079130.1, SEECHS44_RS33265, SEECHS44_RS41075

Subsystem: Pyrimidine synthesis